Transport in an organism or community that the file does not name
Subsystem of B_dorei (behzadk/ParaGEM), a genome-scale metabolic model of an organism or community that the file does not name. It holds 68 reactions and 47 genes.
The model file names no subsystems; reactions are grouped by the subsystem or pathway that their identifiers have in BiGG, VMH, KEGG or MetaCyc, so a group may be only a fragment of its pathway.

1. 2 Phosphoglycolate transport inout via proton symport (2PGLYCt6)
   H+ [extracellular space] + 2-Phosphoglycolate [extracellular space] <=> 2-Phosphoglycolate [cytosol] + H+ [cytosol]

2. 6 Phospho D gluconate transport inout via proton symport (6PGCt6)
   H+ [extracellular space] + 6-Phospho-D-gluconate [extracellular space] <=> 6-Phospho-D-gluconate [cytosol] + H+ [cytosol]

3. L arabinitol transport via passive diffusion (ABTt_1)
   L Arabinitol [extracellular space] <=> L Arabinitol [cytosol]

4. Adenosine transport in via proton symport (ADNt2)
   Adenosine [extracellular space] + H+ [extracellular space] => Adenosine [cytosol] + H+ [cytosol]
   Genes: EEB26025_1

5. Agmatine/putrescine antiporter (periplasm) (AGMPTRCtpp)
   Putrescine [cytosol] + Agmatine [periplasm] <=> Agmatine [cytosol] + Putrescine [periplasm]

6. L-arabinose transport via proton symport (ARBt2r)
   L-Arabinose [extracellular space] + H+ [extracellular space] <=> L-Arabinose [cytosol] + H+ [cytosol]
   Genes: EEB26901_1

7. Calcium efflux  via ABC system (CA2abc1), EC 3.6.3, 3.6.3.8
   ATP [cytosol] + Calcium [cytosol] + H2O [cytosol] => ADP [cytosol] + H+ [cytosol] + Phosphate [cytosol] + Calcium [extracellular space]
   Genes: EEB25321_1

8. Cadmium transport out via ABC system (CD2abc1), EC 3.6.3.46
   ATP [cytosol] + Cadmium [cytosol] + H2O [cytosol] => ADP [cytosol] + H+ [cytosol] + Phosphate [cytosol] + Cadmium [extracellular space]
   Genes: EEB23483_1

9. Oligo-cellulose (6) transport via ABC system (CEL6abc)
   ATP [cytosol] + H2O [cytosol] + Cellulose (n=6 repeating units) [extracellular space] => ADP [cytosol] + H+ [cytosol] + Phosphate [cytosol] + Cellulose (n=6 repeating units) [cytosol]

10. Choline sulfate transport in via ABC system (CHOLSabc_1)
   ATP [cytosol] + H2O [cytosol] + Choline sulfate [extracellular space] => ADP [cytosol] + H+ [cytosol] + Phosphate [cytosol] + Choline sulfate [cytosol]

11. Citrate transport in via Ni complex (CITt12)
   Citrate [extracellular space] + H+ [extracellular space] + Nickel [extracellular space] => Citrate [cytosol] + H+ [cytosol] + Nickel [cytosol]

12. Cobalt (Co+2) transport via diffusion (extracellular to cytoplasm) (COBALTt5)
   Co2+ [cytosol] <=> Co2+ [extracellular space]
   Genes: EEB23303_1

13. Copper export via ATPase (Cut1), EC 3.6.3.4
   ATP [cytosol] + Cu2+ [cytosol] + H2O [cytosol] => ADP [cytosol] + H+ [cytosol] + Phosphate [cytosol] + Cu2+ [extracellular space]
   Genes: EEB22967_1

14. Cys Gly transport in via symport (CYSGLYt2ir)
   Cys-Gly [extracellular space] + H+ [extracellular space] => Cys-Gly [cytosol] + H+ [cytosol]

15. Cytidine transport in via proton symport (CYTDt2)
   Cytidine [extracellular space] + H+ [extracellular space] => Cytidine [cytosol] + H+ [cytosol]
   Genes: EEB26025_1

16. D-alanine transport via proton symport (DALAt2r)
   D-Alanine [extracellular space] + H+ [extracellular space] <=> D-Alanine [cytosol] + H+ [cytosol]
   Genes: EEB24032_1

17. Dodecanoate transport via proton symport (DDCAt2pp)
   Dodecanoate (n-C12:0) [periplasm] + H+ [periplasm] => Dodecanoate (n-C12:0) [cytosol] + H+ [cytosol]

18. Dihydroxyacetone transport via facilitated diffusion (DHAt)
   Dihydroxyacetone [extracellular space] <=> Dihydroxyacetone [cytosol]

19. Iron (II) transport via ABC system (FE2abc)
   ATP [cytosol] + H2O [cytosol] + Fe2+ [extracellular space] => ADP [cytosol] + Fe2+ [cytosol] + H+ [cytosol] + Phosphate [cytosol]
   Genes: EEB23036_1 or EEB27187_1 or EEB27443_1 or (EEB23286_1 and EEB23507_1)

20. Iron (III) transport via ABC system (FE3abc), EC 3.6.3.30
   ATP [cytosol] + H2O [cytosol] + Fe3+ [extracellular space] => ADP [cytosol] + Fe3+ [cytosol] + H+ [cytosol] + Phosphate [cytosol]
   Genes: EEB23286_1 and EEB23507_1

21. Folate transport via proton simport (FOLt)
   H+ [extracellular space] + Folate [extracellular space] <=> H+ [cytosol] + Folate [cytosol]

22. D galactose transport in via proton symport (GALt2)
   D-Galactose [extracellular space] + H+ [extracellular space] => D-Galactose [cytosol] + H+ [cytosol]
   Genes: EEB23679_1

23. Galactitol transport via PEP:Pyr PTS (GALTpts)
   Phosphoenolpyruvate [cytosol] + Galactitol [extracellular space] => Galactitol 1-phosphate [cytosol] + Pyruvate [cytosol]

24. D-galacturonate transport via proton symport, reversible (GALURt2r)
   D-Galacturonate [extracellular space] + H+ [extracellular space] <=> D-Galacturonate [cytosol] + H+ [cytosol]
   Genes: EEB24223_1

25. D-glucuronate transport via proton symport, reversible (GLCURt2r)
   D-Glucuronate [extracellular space] + H+ [extracellular space] <=> D-Glucuronate [cytosol] + H+ [cytosol]
   Genes: EEB24223_1

26. Glucan transport via ATP transporter (GLUCAN2abc)
   ATP [cytosol] + H2O [cytosol] + Beta-1,3/1,4-glucan (Barley, n=6, Glc beta1->3,4 Glc) [extracellular space] => ADP [cytosol] + H+ [cytosol] + Phosphate [cytosol] + Beta-1,3/1,4-glucan (Barley, n=6, Glc beta1->3,4 Glc) [cytosol]

27. Glucan transport via ATP transporter (GLUCANabc)
   ATP [cytosol] + H2O [cytosol] + Beta-1,3/1,4-glucan (Barley, n=4, Glc beta1->3,4 Glc) [extracellular space] => ADP [cytosol] + H+ [cytosol] + Phosphate [cytosol] + Beta-1,3/1,4-glucan (Barley, n=4, Glc beta1->3,4 Glc) [cytosol]

28. L glutamate transport via proton symport  reversible (GLUt2r)
   L-Glutamate [extracellular space] + H+ [extracellular space] <=> L-Glutamate [cytosol] + H+ [cytosol]
   Genes: EEB23127_1 or EEB23522_1

29. Hexadecanoate transport via proton symport (HDCAt2pp)
   H+ [periplasm] + Hexadecanoate (n-C16:0) [periplasm] => H+ [cytosol] + Hexadecanoate (n-C16:0) [cytosol]
   Genes: EEB25114_1

30. L-histidine transport via ABC system (HISabc), EC 3.6.3.21
   ATP [cytosol] + H2O [cytosol] + L-Histidine [extracellular space] => ADP [cytosol] + H+ [cytosol] + L-Histidine [cytosol] + Phosphate [cytosol]

31. Ydroxyphenylacetate transport in via proton symporter (HPACt2r)
   H+ [extracellular space] + 4-Hydroxyphenylacetate [extracellular space] <=> H+ [cytosol] + 4-Hydroxyphenylacetate [cytosol]

32. Inosine transport in via proton symport (INSt2)
   H+ [extracellular space] + Inosine [extracellular space] => H+ [cytosol] + Inosine [cytosol]
   Genes: EEB26025_1

33. Inositol transport in via proton symport (INSTt2)
   H+ [extracellular space] + Myo-Inositol [extracellular space] <=> H+ [cytosol] + Myo-Inositol [cytosol]

34. Potassium ABC transporter (Kabc), EC 3.6.3.12
   ATP [cytosol] + H2O [cytosol] + Potassium [extracellular space] => ADP [cytosol] + H+ [cytosol] + Potassium [cytosol] + Phosphate [cytosol]
   Genes: EEB24898_1 and EEB24899_1 and EEB24900_1

35. Potassium transport via uniport (facilitated diffusion) (Kt1)
   Potassium [extracellular space] => Potassium [cytosol]
   Genes: EEB26430_1

36. Laminoribiose transport via ABC-transporter (LMN2abc)
   ATP [cytosol] + H2O [cytosol] + Laminaribiose [extracellular space] => ADP [cytosol] + H+ [cytosol] + Phosphate [cytosol] + Laminaribiose [cytosol]

37. Malate HNa lactate antiporter (MALt10)
   L-Lactate [cytosol] + Sodium [cytosol] + 2 H+ [extracellular space] + L-Malate [extracellular space] => 2 H+ [cytosol] + L-Malate [cytosol] + L-Lactate [extracellular space] + Sodium [extracellular space]
   Genes: EEB24736_1

38. Malate transport via diffusion (periplasm to cytosol) (MALtpp)
   H+ [periplasm] + L-Malate [periplasm] <=> H+ [cytosol] + L-Malate [cytosol]

39. Maltotriose transport via ABC system (MALTTRabc), EC 3.6.3
   ATP [cytosol] + H2O [cytosol] + Maltotriose [extracellular space] => ADP [cytosol] + H+ [cytosol] + Maltotriose [cytosol] + Phosphate [cytosol]

40. Mannotetraose transport via ABC transporter (MANTTRabc)
   ATP [cytosol] + H2O [cytosol] + Mannotetraose [extracellular space] => ADP [cytosol] + H+ [cytosol] + Phosphate [cytosol] + Mannotetraose [cytosol]

41. Magnesium transport via ABC system (MG2abc), EC 3.6.3.2
   ATP [cytosol] + H2O [cytosol] + Magnesium [extracellular space] => ADP [cytosol] + H+ [cytosol] + Magnesium [cytosol] + Phosphate [cytosol]
   Genes: EEB22657_1

42. Magnesium transport in/out via permease (no H+) (MGt5)
   Magnesium [extracellular space] => Magnesium [cytosol]
   Genes: EEB23303_1 or EEB24450_1

43. Manganese transport via ABC system (MNabc), EC 3.6.3.35
   ATP [cytosol] + H2O [cytosol] + Mn2+ [extracellular space] => ADP [cytosol] + H+ [cytosol] + Mn2+ [cytosol] + Phosphate [cytosol]
   Genes: EEB24353_1 and EEB25565_1 and EEB25566_1

44. Manganese transport in via proton symport (MNt2)
   H+ [extracellular space] + Mn2+ [extracellular space] => H+ [cytosol] + Mn2+ [cytosol]
   Genes: EEB23225_1

45. Ammonia ireversible transport (periplasm) (NH4tpp_1)
   H+ [periplasm] + Ammonium [periplasm] => H+ [cytosol] + Ammonium [cytosol]
   Genes: EEB23187_1

46. O-antigen unit (O5) translocase (OAO5t3pp)
   H+ [periplasm] + Undecaprenyl diphosphate galactose-rhamnose-mannose-abequose-acetyl [cytosol] => H+ [cytosol] + Undecaprenyl diphosphate galactose-rhamnose-mannose-abequose-acetyl [periplasm]

47. O-antigen unit (O5) translocase (OAO5t3ex)
   Undecaprenyl diphosphate galactose-rhamnose-mannose-abequose-acetyl [periplasm] => Undecaprenyl diphosphate galactose-rhamnose-mannose-abequose-acetyl [extracellular space]

48. L phenylalanine reversible transport via proton symport (PHEt2r)
   H+ [extracellular space] + L-Phenylalanine [extracellular space] <=> H+ [cytosol] + L-Phenylalanine [cytosol]

49. Phosphate transport via ABC system (PIabc), EC 3.6.3.27
   ATP [cytosol] + H2O [cytosol] + Phosphate [extracellular space] => ADP [cytosol] + H+ [cytosol] + 2 Phosphate [cytosol]
   Genes: EEB26575_1 or (EEB26571_1 and EEB26573_1 and EEB26574_1 and EEB26575_1)

50. Phosphate transport in/out via three Na+ symporter (PIt7)
   3 Sodium [extracellular space] + Phosphate [extracellular space] => 3 Sodium [cytosol] + Phosphate [cytosol]
   Genes: EEB25199_1

51. Raffinose transport in via proton symport (RAFFINt2)
   H+ [extracellular space] + Raffinose [extracellular space] => H+ [cytosol] + Raffinose [cytosol]

52. Ferredoxin:NAD oxidoreductase ( 2 protons traslocation) (RNF)
   3 H+ [cytosol] + NAD+ [cytosol] + Ferredoxin (reduced form 4:2) [cytosol] => NADH [cytosol] + 2 H+ [extracellular space] + Ferredoxin (oxidized form 4:2) [cytosol]
   Genes: EEB26634_1 and EEB26635_1 and EEB26636_1 and EEB26637_1 and EEB26638_1 and EEB26639_1

53. Sulfate transport in via proton symport (SO4t2)
   H+ [extracellular space] + Sulfate [extracellular space] => H+ [cytosol] + Sulfate [cytosol]
   Genes: EEB25607_1

54. Spermidine transport via ABC system (SPMDabc), EC 3.6.3.31
   ATP [cytosol] + H2O [cytosol] + Spermidine [extracellular space] => ADP [cytosol] + H+ [cytosol] + Phosphate [cytosol] + Spermidine [cytosol]
   Genes: EEB25009_1 and EEB25010_1 and EEB25011_1 and EEB25012_1

55. Sulfur diffusion (St)
   Sulfur [extracellular space] <=> Sulfur [cytosol]
   Genes: none (spontaneous)

56. Thymidine transport in via proton symport (THMDt2)
   H+ [extracellular space] + Thymidine [extracellular space] => H+ [cytosol] + Thymidine [cytosol]
   Genes: EEB26025_1

57. Thymine transport inout via proton symport (THMt6)
   H+ [extracellular space] + Thymine [extracellular space] <=> H+ [cytosol] + Thymine [cytosol]

58. TMP transport inout via proton symport (TMPt6)
   H+ [extracellular space] + Tmp [extracellular space] <=> H+ [cytosol] + Tmp [cytosol]

59. Trehalose  transport via ABC system (TREabc)
   ATP [cytosol] + H2O [cytosol] + Trehalose [extracellular space] => ADP [cytosol] + H+ [cytosol] + Phosphate [cytosol] + Trehalose [cytosol]

60. Tetradecanoate transport via proton symport (TTDCAt2)
   H+ [extracellular space] + Tetradecanoate (n-C14:0) [extracellular space] => H+ [cytosol] + Tetradecanoate (n-C14:0) [cytosol]

61. Tetradecanoate transport via proton symport (TTDCAt2pp)
   H+ [periplasm] + Tetradecanoate (n-C14:0) [periplasm] => H+ [cytosol] + Tetradecanoate (n-C14:0) [cytosol]

62. Xanthine transport in via proton symport (XANt2)
   H+ [extracellular space] + Xanthine [extracellular space] => H+ [cytosol] + Xanthine [cytosol]
   Genes: EEB23531_1

63. Xylotriose ABC transport (XYL3abc)
   ATP [cytosol] + H2O [cytosol] + Xylotriose [extracellular space] => ADP [cytosol] + H+ [cytosol] + Phosphate [cytosol] + Xylotriose [cytosol]

64. Oligo-xylan ABC transport (XYLANabc)
   ATP [cytosol] + H2O [cytosol] + Xylan (4 backbone units, 1 glcur side chain) [extracellular space] => ADP [cytosol] + H+ [cytosol] + Phosphate [cytosol] + Xylan (4 backbone units, 1 glcur side chain) [cytosol]

65. Xylobiose ABC transport (XYLBabc)
   ATP [cytosol] + H2O [cytosol] + Xylobiose [extracellular space] => ADP [cytosol] + H+ [cytosol] + Phosphate [cytosol] + Xylobiose [cytosol]

66. D-xylose transport in via proton symport (XYLt2)
   H+ [extracellular space] + D-Xylose [extracellular space] => H+ [cytosol] + D-Xylose [cytosol]
   Genes: EEB27072_1

67. Zinc transport via ABC system (ZNabc), EC 3.6.3.5
   ATP [cytosol] + H2O [cytosol] + Zinc [extracellular space] => ADP [cytosol] + H+ [cytosol] + Phosphate [cytosol] + Zinc [cytosol]
   Genes: EEB24353_1 and EEB25565_1 and EEB25566_1

68. Fumarate reversible transport via symport (FUMt2r)
   Fumarate [extracellular space] + H+ [extracellular space] <=> Fumarate [cytosol] + H+ [cytosol]

Genes: EEB26025_1, EEB26901_1, EEB25321_1, EEB23483_1, EEB23303_1, EEB22967_1, EEB24032_1, EEB23036_1, EEB27187_1, EEB27443_1, EEB23286_1, EEB23507_1, EEB23679_1, EEB24223_1, EEB23127_1, EEB23522_1, EEB25114_1, EEB24898_1, EEB24899_1, EEB24900_1, EEB26430_1, EEB24736_1, EEB22657_1, EEB24450_1, EEB24353_1, EEB25565_1, EEB25566_1, EEB23225_1, EEB23187_1, EEB26575_1, EEB26571_1, EEB26573_1, EEB26574_1, EEB25199_1, EEB26634_1, EEB26635_1, EEB26636_1, EEB26637_1, EEB26638_1, EEB26639_1, EEB25607_1, EEB25009_1, EEB25010_1, EEB25011_1, EEB25012_1, EEB23531_1, EEB27072_1